Peptidoglycan biosynthesis in an organism or community that the file does not name
Subsystem of Selenomonas_5 (cgj-tang/MAMBO_MCMC_run), a genome-scale metabolic model of an organism or community that the file does not name. It holds 5 reactions and 3 genes.
The model file names no subsystems; reactions are grouped by the subsystem or pathway that their identifiers have in BiGG, VMH, KEGG or MetaCyc, so a group may be only a fragment of its pathway.

- H2O + Bactoprenyl diphosphate -> Phosphate + H+ + Undecaprenylphosphate in the cytosol_0. Undecaprenyl-diphosphate phosphohydrolase (EC 3.6.1.27), encoded by kb|g.2532.peg.266.
- Undecaprenylphosphate + UDP-N-acetylmuramoyl-L-alanyl-D-glutamyl-6-carboxy-L-lysyl-D-alanyl- D-alanine <-> UMP + Undecaprenyl-diphospho-N-acetylmuramoyl-L-alanyl-D-glutamyl-meso-2-6-diaminopimeloyl-D-alanyl-D-alanine in the cytosol_0. UDPMurAc(oyl-L-Ala-D-gamma-Glu-L-Lys-D-Ala-D-Ala):undecaprenyl- (EC 2.7.8.13), encoded by kb|g.2532.peg.1234.
- Undecaprenylphosphate + UDPMurAc(oyl-L-Ala-D-gamma-Glu-L-Lys-D-Ala-D-Ala) <-> UMP + MurAc(oyl-L-Ala-D-gamma-Glu-L-Lys-D-Ala-D-Ala)-diphospho- undecaprenol in the cytosol_0. UDPMurAc(oyl-L-Ala-D-gamma-Glu-L-Lys-D-Ala-D-Ala):undecaprenyl- (EC 2.7.8.13), encoded by kb|g.2532.peg.1234.
- UDP-N-acetylglucosamine + MurAc(oyl-L-Ala-D-gamma-Glu-L-Lys-D-Ala-D-Ala)-diphospho- undecaprenol <-> UDP + Undecaprenyl-diphospho-N-acetylmuramoyl-(N-acetylglucosamine)-L-alanyl-gamma-D-glutamyl-L-lysyl-D-alanyl-D-alanine in the cytosol_0. UDP-N-acetylglucosamine-N-acetylmuramyl-(pentapeptide)pyrophosphoryl-undecaprenol N-acetylglucosamine transferase (EC 2.4.1.227), encoded by kb|g.2532.peg.1021.
- UDP-N-acetylglucosamine + Undecaprenyl-diphospho-N-acetylmuramoyl-L-alanyl-D-glutamyl-meso-2-6-diaminopimeloyl-D-alanyl-D-alanine <-> UDP + Undecaprenyl-diphospho-N-acetylmuramoyl--N-acetylglucosamine-L-ala-D-glu-meso-2-6-diaminopimeloyl-D-ala-D-ala in the cytosol_0. UDP-N-acetylglucosamine-N-acetylmuramyl-(pentapeptide)pyrophosphoryl-undecaprenol N-acetylglucosamine transferase (EC 2.4.1.227), encoded by kb|g.2532.peg.1021.

Genes: kb|g.2532.peg.266, kb|g.2532.peg.1021, kb|g.2532.peg.1234